mycolate biosynthesis in an organism or community that the file does not name
Subsystem of GCA_002222615.2 (dienerlab/2026_strain_course), a genome-scale metabolic model of an organism or community that the file does not name. It holds 79 reactions and 12 genes.

1. Propanoyl-CoA:carbon-dioxide ligase (ADP-forming) (rxn01355_c0), EC 6.4.1.3
   ATP + H2CO3 + Propionyl-CoA -> H+ + ADP + Phosphate + D-methylmalonyl-CoA  (cytosol)
   Genes: CP022412_2_3059 or CP022412_2_3277 or CP022412_2_3464

2. Dodecanoyl-[acyl-carrier protein]:malonyl-CoA C-acyltransferase(decarboxylating, oxoacyl- and enoyl-reducing) (rxn05324_c0), EC 2.3.1.85, 2.3.1.86
   H+ + NADH + (2E)-Dodecenoyl-[acp] -> NAD + Dodecanoyl-ACP  (cytosol)
   Genes: CP022412_2_1114 or CP022412_2_3154 or CP022412_2_421 or CP022412_2_980

3. dodecanoyl-[acyl-carrier-protein]:malonyl-[acyl-carrier-protein] C-acyltransferase (decarboxylating) (rxn05345_c0), EC 2.3.1.85, 2.3.1.86
   H+ + Dodecanoyl-ACP + Malonyl-acyl-carrierprotein- -> CO2 + 3-oxotetradecanoyl-acp + ACP  (cytosol)
   Genes: CP022412_2_1114 or CP022412_2_1161 or CP022412_2_2322 or CP022412_2_421 or CP022412_2_848 or CP022412_2_980

4. (3R)-3-Hydroxytetradecanoyl-[acyl-carrier-protein]:NADP+ oxidoreductase (rxn05342_c0), EC 2.3.1.85, 2.3.1.86
   NADP + HMA <-> H+ + NADPH + 3-oxotetradecanoyl-acp  (cytosol)
   Genes: CP022412_2_1114 or CP022412_2_421 or CP022412_2_980

5. acetyl-CoA:[acyl-carrier-protein] S-acetyltransferase (rxn05349_c0), EC 2.3.1.85, 2.3.1.86
   Acetyl-CoA + ACP <-> CoA + Acetyl-ACP  (cytosol)
   Genes: CP022412_2_1114 or CP022412_2_1161 or CP022412_2_2322 or CP022412_2_421 or CP022412_2_980

6. Acyl-[acyl-carrier-protein]:malonyl-[acyl-carrier-protein] C-acyltransferase (decarboxylating) (rxn05347_c0), EC 2.3.1.85, 2.3.1.86
   H+ + Malonyl-acyl-carrierprotein- + Acetyl-ACP -> CO2 + Acetoacetyl-ACP + ACP  (cytosol)
   Genes: CP022412_2_1114 or CP022412_2_1161 or CP022412_2_2322 or CP022412_2_421 or CP022412_2_848 or CP022412_2_980

7. (3R)-3-Hydroxybutanoyl-[acyl-carrier protein]:NADP+ oxidoreductase (rxn05339_c0), EC 2.3.1.85, 2.3.1.86
   NADP + (R)-3-Hydroxybutanoyl-[acyl-carrier protein] <-> H+ + NADPH + Acetoacetyl-ACP  (cytosol)
   Genes: CP022412_2_1114 or CP022412_2_421 or CP022412_2_980

8. Malonyl-CoA:[acyl-carrier-protein] S-malonyltransferase (rxn05465_c0), EC 2.3.1.85, 2.3.1.86
   Malonyl-CoA + ACP -> CoA + Malonyl-acyl-carrierprotein-  (cytosol)
   Genes: CP022412_2_1114 or CP022412_2_2618 or CP022412_2_421 or CP022412_2_980

9. Octanoyl-[acyl-carrier protein]:malonyl-[acyl-carrier-protein] C-acyltransferase (decarboxylating) (rxn05343_c0), EC 2.3.1.85, 2.3.1.86
   H+ + Octanoyl-ACP + Malonyl-acyl-carrierprotein- -> CO2 + 3-oxodecanoyl-acp + ACP  (cytosol)
   Genes: CP022412_2_1114 or CP022412_2_1161 or CP022412_2_2322 or CP022412_2_421 or CP022412_2_848 or CP022412_2_980

10. (3R)-3-Hydroxydecanoyl-[acyl-carrier-protein]:NADP+ oxidoreductase (rxn05338_c0), EC 2.3.1.85, 2.3.1.86
   H+ + NADPH + 3-oxodecanoyl-acp -> NADP + (R)-3-Hydroxydecanoyl-[acyl-carrier protein]  (cytosol)
   Genes: CP022412_2_1114 or CP022412_2_421 or CP022412_2_980

11. (3R)-3-Hydroxybutanoyl-[acyl-carrier-protein] hydro-lyase (rxn05333_c0), EC 2.3.1.85, 2.3.1.86
   (R)-3-Hydroxydecanoyl-[acyl-carrier protein] <-> H2O + (2E)-Decenoyl-[acp]  (cytosol)
   Genes: CP022412_2_1114 or CP022412_2_1436 or CP022412_2_421 or CP022412_2_980

12. Decanoyl-[acyl-carrier protein]:malonyl-CoA C-acyltransferase(decarboxylating, oxoacyl- and enoyl-reducing) (rxn05327_c0), EC 2.3.1.85, 2.3.1.86
   H+ + NADH + (2E)-Decenoyl-[acp] -> NAD + Decanoyl-ACP  (cytosol)
   Genes: CP022412_2_1114 or CP022412_2_3154 or CP022412_2_421 or CP022412_2_980

13. Decanoyl-[acyl-carrier protein]:malonyl-[acyl-carrier-protein] C-acyltransferase (decarboxylating) (rxn05348_c0), EC 2.3.1.85, 2.3.1.86
   H+ + Decanoyl-ACP + Malonyl-acyl-carrierprotein- -> CO2 + 3-oxododecanoyl-acp + ACP  (cytosol)
   Genes: CP022412_2_1114 or CP022412_2_1161 or CP022412_2_2322 or CP022412_2_421 or CP022412_2_848 or CP022412_2_980

14. (3R)-3-Hydroxydodecanoyl-[acyl-carrier-protein]:NADP+ oxidoreductase (rxn05340_c0), EC 2.3.1.85, 2.3.1.86
   NADP + D-3-Hydroxydodecanoyl-[acp] <-> H+ + NADPH + 3-oxododecanoyl-acp  (cytosol)
   Genes: CP022412_2_1114 or CP022412_2_421 or CP022412_2_980

15. Tetradecanoyl-[acyl-carrier protein]:malonyl-[acyl-carrier-protein] C-acyltransferase (decarboxylating) (rxn05344_c0), EC 2.3.1.85, 2.3.1.86
   H+ + Myristoyl-ACP + Malonyl-acyl-carrierprotein- -> CO2 + 3-oxohexadecanoyl-acp + ACP  (cytosol)
   Genes: CP022412_2_1114 or CP022412_2_1161 or CP022412_2_2322 or CP022412_2_421 or CP022412_2_848 or CP022412_2_980

16. (3R)-3-Hydroxypalmitoyl-[acyl-carrier-protein]:NADP+ oxidoreductase (rxn05336_c0), EC 2.3.1.85, 2.3.1.86
   NADP + R-3-hydroxypalmitoyl-acyl-carrierprotein- <-> H+ + NADPH + 3-oxohexadecanoyl-acp  (cytosol)
   Genes: CP022412_2_1114 or CP022412_2_421 or CP022412_2_980

17. butyryl-[acyl-carrier protein]:malonyl-[acyl-carrier-protein] C-acyltransferase (decarboxylating) (rxn05346_c0), EC 2.3.1.85, 2.3.1.86
   H+ + Butyryl-ACP + Malonyl-acyl-carrierprotein- -> CO2 + 3-Oxohexanoyl-[acp] + ACP  (cytosol)
   Genes: CP022412_2_1114 or CP022412_2_1161 or CP022412_2_2322 or CP022412_2_421 or CP022412_2_848 or CP022412_2_980

18. (3R)-3-Hydroxyhexanoyl-[acyl-carrier-protein]:NADP+ oxidoreductase (rxn05337_c0), EC 2.3.1.85, 2.3.1.86
   NADP + D-3-Hydroxyhexanoyl-[acp] <-> H+ + NADPH + 3-Oxohexanoyl-[acp]  (cytosol)
   Genes: CP022412_2_1114 or CP022412_2_421 or CP022412_2_980

19. hexanoyl-[acyl-carrier protein]:malonyl-[acyl-carrier-protein] C-acyltransferase (decarboxylating) (rxn05350_c0), EC 2.3.1.85, 2.3.1.86
   H+ + Hexanoyl-ACP + Malonyl-acyl-carrierprotein- -> CO2 + 3-oxooctanoyl-acp + ACP  (cytosol)
   Genes: CP022412_2_1114 or CP022412_2_1161 or CP022412_2_2322 or CP022412_2_421 or CP022412_2_848 or CP022412_2_980

20. (3R)-3-Hydroxyoctanoyl-[acyl-carrier-protein]:NADP+ oxidoreductase (rxn05341_c0), EC 2.3.1.85, 2.3.1.86
   NADP + (R)-3-Hydroxyoctanoyl-[acyl-carrier protein] <-> H+ + NADPH + 3-oxooctanoyl-acp  (cytosol)
   Genes: CP022412_2_1114 or CP022412_2_421 or CP022412_2_980

21. 3-oxoacyl-[acyl-carrier-protein] synthase (n-C12:1) (rxn07997_c0), EC 2.3.1.179, 2.3.1.41
   H+ + Malonyl-acyl-carrierprotein- + cis-dec-3-enoyl-[acyl-carrier protein] -> CO2 + ACP + 3-oxo-cis-dodec-5-enoyl-[acyl-carrier protein]  (cytosol)
   Genes: CP022412_2_848

22. 3-oxoacyl-[acyl-carrier-protein] reductase (n-C12:1) (rxn07987_c0), EC 1.1.1.100
   H+ + NADPH + 3-oxo-cis-dodec-5-enoyl-[acyl-carrier protein] <-> NADP + (R)-3-hydroxy-cis-dodec-5-enoyl-[acyl-carrier protein]  (cytosol)

23. 3-hydroxyacyl-[acyl-carrier-protein] dehydratase (n-C12:1) (rxn07976_c0), EC 4.2.1.59
   (R)-3-hydroxy-cis-dodec-5-enoyl-[acyl-carrier protein] -> H2O + trans-3-cis-5-dodecenoyl-[acyl-carrier protein]  (cytosol)
   Genes: CP022412_2_1436

24. enoyl-[acyl-carrier-protein] reductase (NADH) (n-C12:1) (rxn08386_c0), EC 1.3.1.9
   H+ + NADH + trans-3-cis-5-dodecenoyl-[acyl-carrier protein] <-> NAD + cis-dodec-5-enoyl-[acyl-carrier protein]  (cytosol)
   Genes: CP022412_2_3154

25. 3-oxoacyl-[acyl-carrier-protein] synthase (n-C14:1) (rxn07998_c0), EC 2.3.1.179, 2.3.1.41
   H+ + Malonyl-acyl-carrierprotein- + cis-dodec-5-enoyl-[acyl-carrier protein] -> CO2 + ACP + 3-oxo-cis-myristol-7-eoyl-[acyl-carrier protein]  (cytosol)
   Genes: CP022412_2_848

26. 3-oxoacyl-[acyl-carrier-protein] reductase (n-C14:1) (rxn07989_c0), EC 1.1.1.100
   H+ + NADPH + 3-oxo-cis-myristol-7-eoyl-[acyl-carrier protein] <-> NADP + (R)-3-hydroxy-cis-myristol-7-eoyl-[acyl-carrier protein]  (cytosol)

27. 3-hydroxyacyl-[acyl-carrier-protein] dehydratase (n-C14:1) (rxn07977_c0), EC 4.2.1.59
   (R)-3-hydroxy-cis-myristol-7-eoyl-[acyl-carrier protein] -> H2O + trans-3-cis-7-myristoleoyl-[acyl-carrier protein]  (cytosol)
   Genes: CP022412_2_1436

28. enoyl-[acyl-carrier-protein] reductase (NADH) (n-C14:1) (rxn08390_c0), EC 1.3.1.9
   H+ + NADH + trans-3-cis-7-myristoleoyl-[acyl-carrier protein] <-> NAD + Tetradecenoyl-ACP  (cytosol)
   Genes: CP022412_2_3154

29. 3-oxoacyl-[acyl-carrier-protein] synthase (n-C16:1) (rxn08000_c0), EC 2.3.1.179, 2.3.1.41
   H+ + Malonyl-acyl-carrierprotein- + Tetradecenoyl-ACP -> CO2 + ACP + 3-oxo-cis-palm-9-eoyl-[acyl-carrier protein]  (cytosol)
   Genes: CP022412_2_848

30. 3-oxoacyl-[acyl-carrier-protein] reductase (n-C16:1) (rxn07991_c0), EC 1.1.1.100
   H+ + NADPH + 3-oxo-cis-palm-9-eoyl-[acyl-carrier protein] <-> NADP + (R)-3-hydroxy-cis-palm-9-eoyl-[acyl-carrier protein]  (cytosol)

31. 3-hydroxyacyl-[acyl-carrier-protein] dehydratase (n-C16:1) (rxn07978_c0), EC 4.2.1.59
   (R)-3-hydroxy-cis-palm-9-eoyl-[acyl-carrier protein] -> H2O + trans-3-cis-9-palmitoleoyl-[acyl-carrier protein]  (cytosol)
   Genes: CP022412_2_1436

32. enoyl-[acyl-carrier-protein] reductase (NADH) (n-C16:1) (rxn08394_c0), EC 1.3.1.9
   H+ + NADH + trans-3-cis-9-palmitoleoyl-[acyl-carrier protein] <-> NAD + Hexadecenoyl-ACP  (cytosol)
   Genes: CP022412_2_3154

33. 3-oxoacyl-[acyl-carrier-protein] synthase (n-C18:1) (rxn08002_c0), EC 2.3.1.179, 2.3.1.41
   H+ + Malonyl-acyl-carrierprotein- + Hexadecenoyl-ACP -> CO2 + ACP + 3-oxo-cis-vacc-11-enoyl-[acyl-carrier protein]  (cytosol)
   Genes: CP022412_2_848

34. 3-oxoacyl-[acyl-carrier-protein] reductase (n-C18:1) (rxn07993_c0), EC 1.1.1.100
   H+ + NADPH + 3-oxo-cis-vacc-11-enoyl-[acyl-carrier protein] <-> NADP + (R)-3-hydroxy-cis-vacc-11-enoyl-[acyl-carrier protein]  (cytosol)

35. 3-hydroxyacyl-[acyl-carrier-protein] dehydratase (n-C18:1) (rxn07980_c0), EC 4.2.1.59
   (R)-3-hydroxy-cis-vacc-11-enoyl-[acyl-carrier protein] -> H2O + trans-3-cis-11-vacceoyl-[acyl-carrier protein]  (cytosol)
   Genes: CP022412_2_1436

36. enoyl-[acyl-carrier-protein] reductase (NADH) (n-C18:1) (rxn08398_c0), EC 1.3.1.9
   H+ + NADH + trans-3-cis-11-vacceoyl-[acyl-carrier protein] <-> NAD + Octadecenoyl-ACP  (cytosol)
   Genes: CP022412_2_3154

37. 3-oxoacyl-[acyl-carrier-protein] synthase (n-C18:0) (rxn08001_c0), EC 2.3.1.179, 2.3.1.41
   H+ + Malonyl-acyl-carrierprotein- + Palmitoyl-ACP -> CO2 + ACP + 3-Oxooctadecanoyl-[acyl-carrier protein]  (cytosol)
   Genes: CP022412_2_848

38. 3-oxoacyl-[acyl-carrier-protein] reductase (n-C18:0) (rxn07992_c0), EC 1.1.1.100
   H+ + NADPH + 3-Oxooctadecanoyl-[acyl-carrier protein] <-> NADP + R-3-Hydroxyoctadecanoyl-acyl-carrierprotein-  (cytosol)

39. 3-hydroxyacyl-[acyl-carrier-protein] dehydratase (n-C18:0) (rxn07979_c0), EC 4.2.1.59
   R-3-Hydroxyoctadecanoyl-acyl-carrierprotein- -> H2O + trans-octadec-2-enoyl-[acyl-carrier protein]  (cytosol)
   Genes: CP022412_2_1436

40. b-ketoacyl synthetase (Iso-C14:0) (rxn13667_c0), EC 2.3.1.179, 2.3.1.41
   12 H+ + 8 NADPH + 4 Malonyl-acyl-carrierprotein- + Iso-C6:0 ACP -> 4 CO2 + 4 H2O + 8 NADP + 4 ACP + Iso-C14:0 ACP  (cytosol)
   Genes: CP022412_2_848

41. b-ketoacyl synthetase (Iso-C15:0) (rxn13668_c0), EC 2.3.1.179, 2.3.1.41
   12 H+ + 8 NADPH + 4 Malonyl-acyl-carrierprotein- + Iso-C7:0 ACP -> 4 CO2 + 4 H2O + 8 NADP + 4 ACP + iso-C15:0 ACP  (cytosol)
   Genes: CP022412_2_848

42. b-ketoacyl synthetase (C15:0) (rxn13669_c0), EC 2.3.1.179, 2.3.1.41
   15 H+ + 10 NADPH + 5 Malonyl-acyl-carrierprotein- + Fatty Acid (n-C5:0 ACP) -> 5 CO2 + 5 H2O + 10 NADP + 5 ACP + pentadecanoyl-ACP (n-C15:0ACP)  (cytosol)
   Genes: CP022412_2_848

43. b-ketoacyl synthetase (Iso-C16:0) (rxn13671_c0), EC 2.3.1.179, 2.3.1.41
   15 H+ + 10 NADPH + 5 Malonyl-acyl-carrierprotein- + Iso-C6:0 ACP -> 5 CO2 + 5 H2O + 10 NADP + 5 ACP + Iso-C16:0 ACP  (cytosol)
   Genes: CP022412_2_848

44. b-ketoacyl synthetase (C17:0) (rxn13673_c0), EC 2.3.1.179, 2.3.1.41
   18 H+ + 12 NADPH + 6 Malonyl-acyl-carrierprotein- + Fatty Acid (n-C5:0 ACP) -> 6 CO2 + 6 H2O + 12 NADP + 6 ACP + heptadecanoyl-ACP (n-C17:0ACP)  (cytosol)
   Genes: CP022412_2_848

45. (3R)-3-Hydroxybutanoyl-[acyl-carrier-protein] hydro-lyase (rxn05329_c0), EC 4.2.1.59
   (R)-3-Hydroxybutanoyl-[acyl-carrier protein] -> H2O + But-2-enoyl-[acyl-carrier protein]  (cytosol)
   Genes: CP022412_2_1436

46. Butyryl-[acyl-carrier protein]:malonyl-CoA C-acyltransferase(decarboxylating, oxoacyl- and enoyl-reducing) (rxn05322_c0), EC 2.3.1.85, 2.3.1.86
   H+ + NADH + But-2-enoyl-[acyl-carrier protein] -> NAD + Butyryl-ACP  (cytosol)
   Genes: CP022412_2_1114 or CP022412_2_3154 or CP022412_2_421 or CP022412_2_980

47. 3-hydroxyacyl-[acyl-carrier-protein] dehydratase (n-C4:0) (rxn07981_c0), EC 4.2.1.59
   (R)-3-Hydroxyacyl-[acyl-carrier protein] <-> H2O + But-2-enoyl-[acyl-carrier protein]  (cytosol)
   Genes: CP022412_2_1436

48. (3R)-3-Hydroxybutanoyl-[acyl-carrier-protein] hydro-lyase (rxn05330_c0), EC 2.3.1.85, 2.3.1.86
   D-3-Hydroxyhexanoyl-[acp] <-> H2O + (2E)-Hexenoyl-[acp]  (cytosol)
   Genes: CP022412_2_1114 or CP022412_2_1436 or CP022412_2_421 or CP022412_2_980

49. Hexanoyl-[acyl-carrier protein]:malonyl-CoA C-acyltransferase(decarboxylating, oxoacyl- and enoyl-reducing) (rxn05326_c0), EC 2.3.1.85, 2.3.1.86
   H+ + NADH + (2E)-Hexenoyl-[acp] -> NAD + Hexanoyl-ACP  (cytosol)
   Genes: CP022412_2_1114 or CP022412_2_3154 or CP022412_2_421 or CP022412_2_980

50. (3R)-3-Hydroxypalmitoyl-[acyl-carrier-protein] hydro-lyase (rxn05332_c0), EC 2.3.1.85, 2.3.1.86
   R-3-hydroxypalmitoyl-acyl-carrierprotein- <-> H2O + (2E)-Hexadecenoyl-[acp]  (cytosol)
   Genes: CP022412_2_1114 or CP022412_2_1436 or CP022412_2_421 or CP022412_2_980

51. Hexadecanoyl-[acyl-carrier protein]:malonyl-CoA C-acyltransferase(decarboxylating, oxoacyl- and enoyl-reducing) (rxn05328_c0), EC 2.3.1.85, 2.3.1.86
   H+ + NADH + (2E)-Hexadecenoyl-[acp] -> NAD + hexadecanoyl-acp  (cytosol)
   Genes: CP022412_2_1114 or CP022412_2_3154 or CP022412_2_421 or CP022412_2_980

52. trans hexadecenoyl-[acp] reductase (rxn08392_c0), EC 1.3.1.9
   H+ + NADH + (2E)-Hexadecenoyl-[acp] -> NAD + Palmitoyl-ACP  (cytosol)
   Genes: CP022412_2_3154

53. (3R)-3-Hydroxybutanoyl-[acyl-carrier-protein] hydro-lyase (rxn05334_c0), EC 2.3.1.85, 2.3.1.86
   (R)-3-Hydroxyoctanoyl-[acyl-carrier protein] -> H2O + (2E)-Octenoyl-[acp]  (cytosol)
   Genes: CP022412_2_1114 or CP022412_2_1436 or CP022412_2_421 or CP022412_2_980

54. Octanoyl-[acyl-carrier protein]:malonyl-CoA C-acyltransferase(decarboxylating, oxoacyl- and enoyl-reducing) (rxn05325_c0), EC 2.3.1.85, 2.3.1.86
   H+ + NADH + (2E)-Octenoyl-[acp] -> NAD + Octanoyl-ACP  (cytosol)
   Genes: CP022412_2_1114 or CP022412_2_3154 or CP022412_2_421 or CP022412_2_980

55. (3R)-3-Hydroxypalmitoyl-[acyl-carrier-protein] hydro-lyase (rxn05335_c0), EC 2.3.1.85, 2.3.1.86
   HMA <-> H2O + (2E)-Tetradecenoyl-[acp]  (cytosol)
   Genes: CP022412_2_1114 or CP022412_2_1436 or CP022412_2_421 or CP022412_2_980

56. Tetradecanoyl-[acyl-carrier protein]:malonyl-CoA C-acyltransferase(decarboxylating, oxoacyl- and enoyl-reducing) (rxn05323_c0), EC 2.3.1.85, 2.3.1.86
   H+ + NADH + (2E)-Tetradecenoyl-[acp] -> NAD + Myristoyl-ACP  (cytosol)
   Genes: CP022412_2_1114 or CP022412_2_3154 or CP022412_2_421 or CP022412_2_980

57. 4-methyl-3-oxo-hexanoyl-ACP:NADP+ oxidoreductase (rxn05360_c0), EC 1.1.1.100
   H+ + NADPH + 4-methyl-3-oxo-hexanoyl-ACP <-> NADP + 4-methyl-3-hydroxy-hexanoyl-ACP  (cytosol)

58. 6-methyl-3-oxo-octanoyl-ACP:NADP+ oxidoreductase (rxn05364_c0), EC 1.1.1.100
   H+ + NADPH + 6-methyl-3-oxo-octanoyl-ACP <-> NADP + 6-methyl-3-hydroxy-octanoyl-ACP  (cytosol)

59. 8-methyl-3-oxo-decanoyl-ACP:NADP+ oxidoreductase (rxn05368_c0), EC 1.1.1.100
   H+ + NADPH + 8-methyl-3-oxo-decanoyl-ACP <-> NADP + 8-methyl-3-hydroxy-decanoyl-ACP  (cytosol)

60. 10-methyl-3-oxo-dodecanoyl-ACP:NADP+ oxidoreductase (rxn05372_c0), EC 1.1.1.100
   H+ + NADPH + 10-methyl-3-oxo-dodecanoyl-ACP <-> NADP + 10-methyl-3-hydroxy-dodecanoyl-ACP  (cytosol)

61. 12-methyl-3-oxo-tetra-decanoyl-ACP:NADP+ oxidoreductase (rxn05376_c0), EC 1.1.1.100
   H+ + NADPH + 12-methyl-3-oxo-tetra-decanoyl-ACP <-> NADP + 12-methyl-3-hydroxy-tetra-decanoyl-ACP  (cytosol)

62. 14-methyl-3-oxo-hexa-decanoyl-ACP:NADP+ oxidoreductase (rxn05380_c0), EC 1.1.1.100
   H+ + NADPH + 14-methyl-3-oxo-hexa-decanoyl-ACP <-> NADP + 14-methyl-3-hydroxy-hexa-decanoyl-ACP  (cytosol)

63. 5-methyl-3-oxo-hexanoyl-ACP:NADP+ oxidoreductase (rxn05385_c0), EC 1.1.1.100
   H+ + NADPH + 5-methyl-3-oxo-hexanoyl-ACP <-> NADP + 5-methyl-3-hydroxy-hexanoyl-ACP  (cytosol)

64. 7-methyl-3-oxo-octanoyl-ACP:NADP+ oxidoreductase (rxn05389_c0), EC 1.1.1.100
   H+ + NADPH + 7-methyl-3-oxo-octanoyl-ACP <-> NADP + 7-methyl-3-hydroxy-octanoyl-ACP  (cytosol)

65. 9-methyl-3-oxo-decanoyl-ACP:NADP+ oxidoreductase (rxn05393_c0), EC 1.1.1.100
   H+ + NADPH + 9-methyl-3-oxo-decanoyl-ACP <-> NADP + 9-methyl-3-hydroxy-decanoyl-ACP  (cytosol)

66. 11-methyl-3-oxo-dodecanoyl-ACP:NADP+ oxidoreductase (rxn05397_c0), EC 1.1.1.100
   H+ + NADPH + 11-methyl-3-oxo-dodecanoyl-ACP <-> NADP + 11-methyl-3-hydroxy-dodecanoyl-ACP  (cytosol)

67. 13-methyl-3-oxo-tetra-decanoyl-ACP:NADP+ oxidoreductase (rxn05401_c0), EC 1.1.1.100
   H+ + NADPH + 13-methyl-3-oxo-tetra-decanoyl-ACP <-> NADP + 13-methyl-3-hydroxy-tetra-decanoyl-ACP  (cytosol)

68. 15-methyl-3-oxo-hexa-decanoyl-ACP:NADP+ oxidoreductase (rxn05405_c0), EC 1.1.1.100
   H+ + NADPH + 15-methyl-3-oxo-hexa-decanoyl-ACP <-> NADP + 15-methyl-3-hydroxy-hexa-decanoyl-ACP  (cytosol)

69. 4-methyl-3-oxo-pentanoyl-ACP:NADP+ oxidoreductase (rxn05410_c0), EC 1.1.1.100
   H+ + NADPH + 4-methyl-3-oxo-pentanoyl-ACP <-> NADP + 4-methyl-3-hydroxy-pentanoyl-ACP  (cytosol)

70. 6-methyl-3-oxo-heptanoyl-ACP:NADP+ oxidoreductase (rxn05414_c0), EC 1.1.1.100
   H+ + NADPH + 6-methyl-3-oxo-heptanoyl-ACP <-> NADP + 6-methyl-3-hydroxy-heptanoyl-ACP  (cytosol)

71. 8-methyl-3-oxo-nonanoyl-ACP:NADP+ oxidoreductase (rxn05418_c0), EC 1.1.1.100
   H+ + NADPH + 8-methyl-3-oxo-nonanoyl-ACP <-> NADP + 8-methyl-3-hydroxy-nonanoyl-ACP  (cytosol)

72. 10-methyl-3-oxo-undecanoyl-ACP:NADP+ oxidoreductase (rxn05422_c0), EC 1.1.1.100
   H+ + NADPH + 10-methyl-3-oxo-undecanoyl-ACP <-> NADP + 10-methyl-3-hydroxy-undecanoyl-ACP  (cytosol)

73. 12-methyl-3-oxo-tridecanoyl-ACP:NADP+ oxidoreductase (rxn05426_c0), EC 1.1.1.100
   H+ + NADPH + 12-methyl-3-oxo-tridecanoyl-ACP <-> NADP + 12-methyl-3-hydroxy-tridecanoyl-ACP  (cytosol)

74. 14-methyl-3-oxo-pentadecanoyl-ACP:NADP+ oxidoreductase (rxn05430_c0), EC 1.1.1.100
   H+ + NADPH + 14-methyl-3-oxo-pentadecanoyl-ACP <-> NADP + 14-methyl-3-hydroxy-pentadecanoyl-ACP  (cytosol)

75. 3-Hydroxyoctodecanoyl-ACP:NADP+ oxidoreductase (rxn05461_c0), EC 1.1.1.100
   H+ + NADPH + 3-Oxooctodecanoyl-ACP <-> NADP + 3-Hydroxyoctodecanoyl-ACP  (cytosol)

76. acyl-[acyl-carrier-protein]:NAD+ oxidoreductase (rxn05994_c0), EC 1.3.1.9
   H+ + NADH + trans-2,3-Dehydroacyl-[acyl-carrier protein] -> NAD + Acyl-[acyl-carrier protein]  (cytosol)
   Genes: CP022412_2_3154

77. (3R)-3-Hydroxypalmitoyl-[acyl-carrier protein] hydro-lyase (rxn06698_c0), EC 4.2.1.59
   R-3-hydroxypalmitoyl-acyl-carrierprotein- <-> H2O + 2-Hexadecenoyl-[acyl-carrier protein]  (cytosol)
   Genes: CP022412_2_1436

78. rxn07579 (rxn07579_c0), EC 1.3.1.9
   H+ + NADH + (2E)-Octadecenoyl-[acp] -> NAD + Stearoyl-[acyl-carrier protein]  (cytosol)
   Genes: CP022412_2_3154

79. butanoyl-CoA:carbon-dioxide ligase (ADP-forming) (rxn14157_c0), EC 6.4.1.3
   4 H+ + ATP + H2CO3 + Butyryl-CoA -> ADP + Phosphate + Ethylmalonyl-CoA  (cytosol)
   Genes: CP022412_2_3059 or CP022412_2_3277 or CP022412_2_3464

Genes: CP022412_2_3059, CP022412_2_3277, CP022412_2_3464, CP022412_2_1114, CP022412_2_3154, CP022412_2_421, CP022412_2_980, CP022412_2_1436, CP022412_2_1161, CP022412_2_2322, CP022412_2_848, CP022412_2_2618